One subsystem of ML_bin_5_pep (JianfengLiu1/Biohydrogen_GEMs_iMeta), a genome-scale metabolic model of an organism or community that the file does not name: 4 reactions and 5 genes.
The model file names no subsystems; reactions are grouped by the subsystem or pathway that their identifiers have in BiGG, VMH, KEGG or MetaCyc, so a group may be only a fragment of its pathway.

1. Alanyl aminopeptidase (cys-gly), EC 3.4.11.1, 3.4.11.2, 3.4.11.23, 3.4.13.-, 3.4.13.18
   Cys Gly + H2O -> L-Cysteine + Glycine  (cytosol)
   Genes: ML_bin_5_GM000391 or ML_bin_5_GM001052

2. 3',5'-bisphosphate nucleotidase, EC 3.1.3.7, 3.1.3.97
   H2O + Adenosine 3',5'-bisphosphate -> AMP + Phosphate  (cytosol)
   Genes: ML_bin_5_GM000195

3. Serine O-acetyltransferase, EC 2.3.1.30
   Acetyl-CoA + L-Serine <-> O-Acetyl-L-serine + CoA  (cytosol)
   Genes: ML_bin_5_GM002136

4. Cysteine synthase, EC 2.5.1.47, 2.5.1.65
   O-Acetyl-L-serine + Hydrogen sulfide -> Acetate + L-Cysteine + H+  (cytosol)
   Genes: ML_bin_5_GM000424

Genes: ML_bin_5_GM000391, ML_bin_5_GM001052, ML_bin_5_GM000195, ML_bin_5_GM000424, ML_bin_5_GM002136

Subsystem: Cysteine Metabolism